Pathway: Polyketide sugar unit biosynthesis - Methanothermobacter sp. EMTCatA1
KEGG pathway mete00523
Organism: Methanothermobacter sp. EMTCatA1 (Prokaryotes > Archaea > Methanobacteriota > Methanothermobacter)
Projected from a reference pathway through KEGG orthologs, so not all of it need apply to this organism.
Class: Metabolism > Metabolism of terpenoids and polyketides

[dTDP-L-Rha biosynthesis, Glc-1P => dTDP-L-Rha (module M00793, complete in this genome)]
Step 1: D-Glucose 1-phosphate => dTDP-glucose. dTTP + D-Glucose 1-phosphate <=> Diphosphate + dTDP-glucose (R02328, EC 2.7.7.24). Catalysed by glucose-1-phosphate thymidylyltransferase: rmlA (tca_01732); UDP-N-acetylglucosamine diphosphorylase / glucose-1-phosphate thymidylyltransferase / UDP-N-acetylgalactosamine diphosphorylase / glucosamine-1-phosphate N-acetyltransferase / galactosamine-1-phosphate N-acetyltransferase: glmU_3 (tca_01538).
Step 2: dTDP-glucose => dTDP-4-oxo-6-deoxy-D-glucose. dTDP-glucose <=> dTDP-4-oxo-6-deoxy-D-glucose + H2O (R06513, EC 4.2.1.46). Catalysed by dTDP-glucose 4,6-dehydratase: rfbB (tca_00341), rffG (tca_01730).
Step 3: dTDP-4-oxo-6-deoxy-D-glucose <=> dTDP-4-dehydro-beta-L-rhamnose (R06514, EC 5.1.3.13). Catalysed by dTDP-4-dehydrorhamnose 3,5-epimerase: tca_00541, rmlC (tca_01731).
Step 4: dTDP-4-dehydro-beta-L-rhamnose => dTDP-L-rhamnose. dTDP-L-rhamnose + NADP+ <=> dTDP-4-dehydro-beta-L-rhamnose + NADPH + H+ (R02777, EC 1.1.1.133). Catalysed by dTDP-4-dehydrorhamnose reductase: strL (tca_01733).

[Modules complete in this genome]
* dTDP-L-Rha biosynthesis, Glc-1P => dTDP-L-Rha (M00793)
